Riboflavin Metabolism in Mus musculus
Subsystem of all_models_refined (auz107/DS_Lab), a genome-scale metabolic model of Mus musculus. It holds 3 reactions and 3 genes.

- FAD + H2O -> AMP C10H12N5O7P + FMN C17H19N4O9P + 2 H+ in the cytosol. FAD diphosphatase (EC 3.6.1.18, 3.6.1.9), encoded by Enpp1.
- FMN C17H19N4O9P + H2O -> Phosphate + Riboflavin C17H20N4O6 in the cytosol. ACP1_LPAREN_FMN_RPAREN_, encoded by (Acp1) or (Acp1) or (Acp1).
- ATP C10H12N5O13P3 + FMN C17H19N4O9P + H+ -> FAD + Diphosphate in the cytosol. FMN adenylyltransferase (EC 2.7.7.2), encoded by (Flad1) or (Flad1).

Genes: Acp1, Enpp1, Flad1